# Biosynthesis of cofactors - Allobrachymonas wangyanguii
KEGG pathway bwn01240
Organism: Allobrachymonas wangyanguii (Prokaryotes > Bacteria > Betaproteobacteria > Allobrachymonas)
Projected from a reference pathway through KEGG orthologs, so not all of it need apply to this organism.
Only part of this genome's gene assignments is listed here.
Class: Pathway map

Heme biosynthesis, plants and bacteria, glutamate => heme (module M00121, complete in this genome)
1) L-Glutamate => L-Glutamyl-tRNA(Glu). tRNA(Glu) + L-Glutamate + ATP <=> L-Glutamyl-tRNA(Glu) + Diphosphate + AMP (R05578, EC 6.1.1.17). Catalysed by glutamyl-tRNA synthetase: gltX (ACI3EV_08295).
2) L-Glutamyl-tRNA(Glu) => (S)-4-Amino-5-oxopentanoate. L-Glutamyl-tRNA(Glu) + NADPH + H+ <=> (S)-4-Amino-5-oxopentanoate + tRNA(Glu) + NADP+ (R04109, EC 1.2.1.70). Catalysed by glutamyl-tRNA reductase: hemA (ACI3EV_05275).
3) (S)-4-Amino-5-oxopentanoate => 5-Aminolevulinate. 5-Aminolevulinate <=> (S)-4-Amino-5-oxopentanoate (R02272, EC 5.4.3.8). Catalysed by glutamate-1-semialdehyde 2,1-aminomutase: hemL (ACI3EV_10365).
4) 5-Aminolevulinate => Porphobilinogen. 2 5-Aminolevulinate <=> Porphobilinogen + 2 H2O (R00036, EC 4.2.1.24). Catalysed by porphobilinogen synthase: hemB (ACI3EV_00550).
5) Porphobilinogen => Hydroxymethylbilane. 4 Porphobilinogen + H2O <=> Hydroxymethylbilane + 4 Ammonia (R00084, EC 2.5.1.61). Catalysed by hydroxymethylbilane synthase: hemC (ACI3EV_03925).
6) Hydroxymethylbilane => Uroporphyrinogen III. Reaction R03165.
7) Uroporphyrinogen III => Coproporphyrinogen III. Uroporphyrinogen III <=> Coproporphyrinogen III + 4 CO2 (R03197, EC 4.1.1.37). Catalysed by uroporphyrinogen decarboxylase: hemE (ACI3EV_02970).
8) Coproporphyrinogen III => Protoporphyrinogen IX. Coproporphyrinogen III + Oxygen <=> Protoporphyrinogen IX + 2 CO2 + 2 H2O (R03220, EC 1.3.3.3). Catalysed by coproporphyrinogen III oxidase: hemF (ACI3EV_10005). Alternatively: Coproporphyrinogen III + 2 S-Adenosyl-L-methionine <=> Protoporphyrinogen IX + 2 CO2 + 2 L-Methionine + 2 5'-Deoxyadenosine (R06895, EC 1.3.98.3). Catalysed by oxygen-independent coproporphyrinogen III oxidase: hemN (ACI3EV_04035).
9) Protoporphyrinogen IX => Protoporphyrin. Reaction R03222 or R09489 or R12605.
10) Protoporphyrin => Heme. Protoporphyrin + Fe2+ <=> Heme + 2 H+ (R00310, EC 4.98.1.1). Catalysed by protoporphyrin/coproporphyrin ferrochelatase: hemH (ACI3EV_07585).

Biotin biosynthesis, pimeloyl-ACP/CoA => biotin (module M00123, complete in this genome)
1) Pimeloyl-[acyl-carrier protein] => 8-Amino-7-oxononanoate. Pimeloyl-[acyl-carrier protein] + L-Alanine <=> 8-Amino-7-oxononanoate + Acyl-carrier protein + CO2 (R10124, EC 2.3.1.47). Catalysed by 8-amino-7-oxononanoate synthase: bioF (ACI3EV_07460).
2) New starting compound: Pimeloyl-CoA => 8-Amino-7-oxononanoate. Pimeloyl-CoA + L-Alanine <=> 8-Amino-7-oxononanoate + CoA + CO2 (R03210, EC 2.3.1.47). Catalysed by 8-amino-7-oxononanoate synthase: bioF.
3) 8-Amino-7-oxononanoate => 7,8-Diaminononanoate. S-Adenosyl-L-methionine + 8-Amino-7-oxononanoate <=> S-Adenosyl-4-methylthio-2-oxobutanoate + 7,8-Diaminononanoate (R03231, EC 2.6.1.62). Catalysed by adenosylmethionine---8-amino-7-oxononanoate aminotransferase: bioA (ACI3EV_02855).
4) 7,8-Diaminononanoate => Dethiobiotin. ATP + 7,8-Diaminononanoate + CO2 <=> ADP + Orthophosphate + Dethiobiotin (R03182, EC 6.3.3.3). Catalysed by dethiobiotin synthetase: bioD (ACI3EV_02850).
5) Dethiobiotin => Biotin. Dethiobiotin + Sulfur donor + 2 S-Adenosyl-L-methionine + 2 e- + 2 H+ <=> Biotin + 2 L-Methionine + 2 5'-Deoxyadenosine (R01078, EC 2.8.1.6). Catalysed by biotin synthase: bioB (ACI3EV_04075).

Lipoic acid biosynthesis, plants and bacteria, octanoyl-ACP => dihydrolipoyl-E2/H (module M00881, complete in this genome)
1) Octanoyl-[acp] => [Lipoyl-carrier protein E2]-N6-octanoyl-L-lysine. Octanoyl-[acp] + Lipoyl-carrier protein E2 <=> [Lipoyl-carrier protein E2]-N6-octanoyl-L-lysine + Acyl-carrier protein (R12427, EC 2.3.1.181). Catalysed by lipoyl(octanoyl) transferase: lipB (ACI3EV_00705).
2) [Lipoyl-carrier protein E2]-N6-octanoyl-L-lysine => Enzyme N6-(dihydrolipoyl)lysine. [Lipoyl-carrier protein E2]-N6-octanoyl-L-lysine + [Fe-S] cluster scaffold protein carrying a [4Fe-4S]2+ cluster + 2 S-Adenosyl-L-methionine + 2 Reduced [2Fe-2S] ferredoxin + 8 H+ <=> Enzyme N6-(dihydrolipoyl)lysine + [Fe-S] cluster scaffold protein + 2 Hydrogen sulfide + 4 Fe2+ + 2 L-Methionine + 2 5'-Deoxyadenosine + 2 Oxidized [2Fe-2S] ferredoxin (R12423, EC 2.8.1.8). Catalysed by lipoyl synthase: lipA (ACI3EV_00700).
3) From the substrate of step 1: Octanoyl-[acp] => [Glycine cleavage system H]-N6-octanoyl-L-lysine. Octanoyl-[acp] + Glycine cleavage system H <=> [Glycine cleavage system H]-N6-octanoyl-L-lysine + Acyl-carrier protein (R12428, EC 2.3.1.181). Catalysed by lipoyl(octanoyl) transferase: lipB.
4) [Glycine cleavage system H]-N6-octanoyl-L-lysine => Dihydrolipoylprotein. [Glycine cleavage system H]-N6-octanoyl-L-lysine + [Fe-S] cluster scaffold protein carrying a [4Fe-4S]2+ cluster + 2 S-Adenosyl-L-methionine + 2 Reduced [2Fe-2S] ferredoxin + 8 H+ <=> Dihydrolipoylprotein + [Fe-S] cluster scaffold protein + 2 Hydrogen sulfide + 4 Fe2+ + 2 L-Methionine + 2 5'-Deoxyadenosine + 2 Oxidized [2Fe-2S] ferredoxin (R12424, EC 2.8.1.8). Catalysed by lipoyl synthase: lipA.

Adenine ribonucleotide biosynthesis, IMP => ADP,ATP (module M00049, complete in this genome)
1) IMP => N6-(1,2-Dicarboxyethyl)-AMP. Reaction R01135.
2) N6-(1,2-Dicarboxyethyl)-AMP => AMP. N6-(1,2-Dicarboxyethyl)-AMP <=> Fumarate + AMP (R01083, EC 4.3.2.2). Catalysed by adenylosuccinate lyase: purB (ACI3EV_00290).
3) AMP => ADP. Reaction R00127 or R00333.
4) ADP => ATP. ATP + NDP <=> ADP + Nucleoside triphosphate (R00331, EC 2.7.4.6). Catalysed by nucleoside-diphosphate kinase: ndk (ACI3EV_06485).

Glutathione biosynthesis, glutamate => glutathione (module M00118, complete in this genome)
1) L-Glutamate => gamma-L-Glutamyl-L-cysteine. ATP + L-Glutamate + L-Cysteine <=> ADP + Orthophosphate + gamma-L-Glutamyl-L-cysteine (R00894, EC 6.3.2.2). Catalysed by glutamate---cysteine ligase: gshA (ACI3EV_10465), gshA (ACI3EV_10810).
2) gamma-L-Glutamyl-L-cysteine => Glutathione. ATP + gamma-L-Glutamyl-L-cysteine + Glycine <=> ADP + Orthophosphate + Glutathione (R00497, EC 6.3.2.3). Catalysed by glutathione synthase: gshB (ACI3EV_01160).

Siroheme biosynthesis, glutamyl-tRNA => siroheme (module M00846, partly present)
1) L-Glutamyl-tRNA(Glu) => (S)-4-Amino-5-oxopentanoate. Reaction R04109 (hemA), as in step 2 of module M00121.
2) (S)-4-Amino-5-oxopentanoate => 5-Aminolevulinate. Reaction R02272 (hemL), as in step 3 of module M00121.
3) 5-Aminolevulinate => Porphobilinogen. Reaction R00036 (hemB), as in step 4 of module M00121.
4) Porphobilinogen => Hydroxymethylbilane. Reaction R00084 (hemC), as in step 5 of module M00121.
5) Hydroxymethylbilane => Uroporphyrinogen III. Reaction R03165.
6) Uroporphyrinogen III => Precorrin 2. 2 S-Adenosyl-L-methionine + Uroporphyrinogen III <=> 2 S-Adenosyl-L-homocysteine + Precorrin 2 (R03194, EC 2.1.1.107). Catalysed by uroporphyrin-III C-methyltransferase / precorrin-2 dehydrogenase / sirohydrochlorin ferrochelatase: cobA (ACI3EV_04500).
7) Precorrin 2 => Sirohydrochlorin. Precorrin 2 + NAD+ <=> Sirohydrochlorin + NADH + H+ (R03947, EC 1.3.1.76). Catalysed by uroporphyrin-III C-methyltransferase / precorrin-2 dehydrogenase / sirohydrochlorin ferrochelatase: cobA.
8) Sirohydrochlorin => Siroheme. Siroheme + 2 H+ <=> Fe2+ + Sirohydrochlorin (R02864, EC 4.99.1.4). Catalysed by uroporphyrin-III C-methyltransferase / precorrin-2 dehydrogenase / sirohydrochlorin ferrochelatase: cobA.

Pyridoxal phosphate biosynthesis, erythrose-4P => pyridoxal-P (module M00124, partly present)
1) D-Erythrose 4-phosphate <=> 4-Phospho-D-erythronate. Reaction R01825.
2) 4-Phospho-D-erythronate <=> 2-Oxo-3-hydroxy-4-phosphobutanoate. Reaction R04210.
3) 2-Oxo-3-hydroxy-4-phosphobutanoate <=> O-Phospho-4-hydroxy-L-threonine. O-Phospho-4-hydroxy-L-threonine + 2-Oxoglutarate <=> 2-Oxo-3-hydroxy-4-phosphobutanoate + L-Glutamate (R05085, EC 2.6.1.52). Catalysed by phosphoserine aminotransferase: serC (ACI3EV_04225).
4) O-Phospho-4-hydroxy-L-threonine => 2-Amino-3-oxo-4-phosphonooxybutyrate. O-Phospho-4-hydroxy-L-threonine + NAD+ <=> 2-Amino-3-oxo-4-phosphonooxybutyrate + NADH + H+ (R05681, EC 1.1.1.262). Catalysed by 4-hydroxythreonine-4-phosphate dehydrogenase: pdxA (ACI3EV_07745).
5) 2-Amino-3-oxo-4-phosphonooxybutyrate => 3-Amino-2-oxopropyl phosphate. 2-Amino-3-oxo-4-phosphonooxybutyrate <=> 3-Amino-2-oxopropyl phosphate + CO2 (R07406, EC 1.1.1.262). Catalysed by 4-hydroxythreonine-4-phosphate dehydrogenase: pdxA.
6) 3-Amino-2-oxopropyl phosphate => Pyridoxine phosphate. Reaction R05838.
7) Pyridoxine phosphate => Pyridoxal phosphate. Pyridoxine phosphate + Oxygen <=> Hydrogen peroxide + Pyridoxal phosphate (R00278, EC 1.4.3.5). Catalysed by pyridoxamine 5'-phosphate oxidase: pdxH (ACI3EV_08200).

Pyrimidine ribonucleotide biosynthesis, UMP => UDP/UTP,CDP/CTP (module M00052, partly present)
1) UMP <=> UDP. ATP + UMP <=> ADP + UDP (R00158, EC 2.7.4.22). Catalysed by uridylate kinase: pyrH (ACI3EV_07845).
2) UDP <=> UTP. ATP + UDP <=> ADP + UTP (R00156, EC 2.7.4.6). Catalysed by nucleoside-diphosphate kinase: ndk.
3) UTP => CTP. Reaction R00571 or R00573.
4) CTP <=> CDP. ATP + CDP <=> ADP + CTP (R00570, EC 2.7.4.6). Catalysed by nucleoside-diphosphate kinase: ndk.

C1-unit interconversion, prokaryotes (module M00140, partly present)
1) Tetrahydrofolate => 5,10-Methylenetetrahydrofolate. 5,10-Methylenetetrahydrofolate + Glycine + H2O <=> Tetrahydrofolate + L-Serine (R00945, EC 2.1.2.1). Catalysed by glycine hydroxymethyltransferase: glyA (ACI3EV_07910).
2) 5,10-Methylenetetrahydrofolate <=> 5,10-Methenyltetrahydrofolate. 5,10-Methylenetetrahydrofolate + NADP+ <=> 5,10-Methenyltetrahydrofolate + NADPH (R01220, EC 1.5.1.5). Catalysed by methylenetetrahydrofolate dehydrogenase (NADP+) / methenyltetrahydrofolate cyclohydrolase: folD (ACI3EV_06385).
3) 5,10-Methenyltetrahydrofolate <=> 10-Formyltetrahydrofolate. 5,10-Methenyltetrahydrofolate + H2O <=> 10-Formyltetrahydrofolate + H+ (R01655, EC 3.5.4.9). Catalysed by methylenetetrahydrofolate dehydrogenase (NADP+) / methenyltetrahydrofolate cyclohydrolase: folD.
4) 10-Formyltetrahydrofolate => Tetrahydrofolate. Reaction R00943.

NAD biosynthesis, aspartate => quinolinate => NAD (module M00115, partly present)
1) L-Aspartate => Iminoaspartate. L-Aspartate + Oxygen <=> Iminoaspartate + Hydrogen peroxide (R00481, EC 1.4.3.16). Catalysed by L-aspartate oxidase: nadB (ACI3EV_04980).
2) Iminoaspartate => Quinolinate. Quinolinate + 2 H2O + Orthophosphate <=> Iminoaspartate + Glycerone phosphate (R04292, EC 2.5.1.72). Catalysed by quinolinate synthase: nadA (ACI3EV_04960).
3) Quinolinate => Nicotinate D-ribonucleotide. Nicotinate D-ribonucleotide + Diphosphate + CO2 <=> Quinolinate + 5-Phospho-alpha-D-ribose 1-diphosphate (R03348, EC 2.4.2.19). Catalysed by nicotinate-nucleotide pyrophosphorylase (carboxylating): nadC (ACI3EV_04965).
4) Nicotinate D-ribonucleotide => Deamino-NAD+. Reaction R03005.
5) Deamino-NAD+ => NAD+. Reaction R00189 or R00257.

Pantothenate biosynthesis, valine/L-aspartate => pantothenate (module M00119, partly present)
1) L-Valine <=> 3-Methyl-2-oxobutanoic acid. Reaction R01214.
2) 3-Methyl-2-oxobutanoic acid => 2-Dehydropantoate. 5,10-Methylenetetrahydrofolate + 3-Methyl-2-oxobutanoic acid + H2O <=> Tetrahydrofolate + 2-Dehydropantoate (R01226, EC 2.1.2.11). Catalysed by 3-methyl-2-oxobutanoate hydroxymethyltransferase: panB (ACI3EV_02310).
3) 2-Dehydropantoate => (R)-Pantoate. Reaction R02472.
4) New starting compound: L-Aspartate => beta-Alanine. L-Aspartate <=> beta-Alanine + CO2 (R00489, EC 4.1.1.11). Catalysed by aspartate 1-decarboxylase: panD (ACI3EV_11290).
5) (R)-Pantoate + beta-Alanine => Pantothenate. ATP + (R)-Pantoate + beta-Alanine <=> AMP + Diphosphate + Pantothenate (R02473, EC 6.3.2.1). Catalysed by pantoate--beta-alanine ligase: panC (ACI3EV_02305).

Further reactions
  Cobalt-sirohydrochlorin => Cobalt-factor III. Cobalt-sirohydrochlorin + S-Adenosyl-L-methionine <=> Cobalt-factor III + S-Adenosyl-L-homocysteine (R05808, EC 2.1.1.151). Catalysed by precorrin-2/cobalt-factor-2 C20-methyltransferase: cobI (ACI3EV_02380).
  Cobalt-factor III => Cobalt-precorrin 4. S-Adenosyl-L-methionine + Cobalt-factor III + Reduced acceptor <=> S-Adenosyl-L-homocysteine + Cobalt-precorrin 4 + Acceptor (R11580, EC 2.1.1.272). Catalysed by precorrin-3B C17-methyltransferase / cobalt-factor III methyltransferase: cobJ (ACI3EV_02365).
  Cobalt-precorrin 4 => Cobalt-precorrin 5A. Cobalt-precorrin 4 + S-Adenosyl-L-methionine <=> Cobalt-precorrin 5A + S-Adenosyl-L-homocysteine (R05810, EC 2.1.1.271). Catalysed by precorrin-4/cobalt-precorrin-4 C11-methyltransferase: cobM (ACI3EV_02405).
  Cobalt-dihydro-precorrin 6 => Cobalt-precorrin 7. Cobalt-dihydro-precorrin 6 + S-Adenosyl-L-methionine <=> Cobalt-precorrin 7 + S-Adenosyl-L-homocysteine + CO2 (R07774, EC 2.1.1.196). Catalysed by precorrin-6B C5,15-methyltransferase / cobalt-precorrin-6B C5,C15-methyltransferase: cbiE (ACI3EV_02385).
  Cobalt-precorrin 7 => Cobalt-precorrin 8. Cobalt-precorrin 7 + S-Adenosyl-L-methionine <=> Cobalt-precorrin 8 + S-Adenosyl-L-homocysteine (R07775, EC 2.1.1.289). Catalysed by precorrin-6B C5,15-methyltransferase / cobalt-precorrin-6B C5,C15-methyltransferase: cbiE.
  Precorrin 2 => Precorrin 3A. S-Adenosyl-L-methionine + Precorrin 2 <=> S-Adenosyl-L-homocysteine + Precorrin 3A + H+ (R03948, EC 2.1.1.130). Catalysed by precorrin-2/cobalt-factor-2 C20-methyltransferase: cobI.
  Precorrin 3B => Precorrin 4. S-Adenosyl-L-methionine + Precorrin 3B <=> S-Adenosyl-L-homocysteine + Precorrin 4 (R05180, EC 2.1.1.131). Catalysed by precorrin-3B C17-methyltransferase / cobalt-factor III methyltransferase: cobJ.
  Precorrin 4 => Precorrin 5. S-Adenosyl-L-methionine + Precorrin 4 <=> S-Adenosyl-L-homocysteine + Precorrin 5 (R05181, EC 2.1.1.133). Catalysed by precorrin-4/cobalt-precorrin-4 C11-methyltransferase: cobM.
  Precorrin 6Y => Precorrin 8X. 2 S-Adenosyl-L-methionine + Precorrin 6Y <=> 2 S-Adenosyl-L-homocysteine + Precorrin 8X + CO2 (R05149, EC 2.1.1.132). Catalysed by precorrin-6B C5,15-methyltransferase / cobalt-precorrin-6B C5,C15-methyltransferase: cbiE.
  Malonyl-[acp] methyl ester => 3-Ketoglutaryl-[acp] methyl ester. Malonyl-[acp] methyl ester + Malonyl-[acyl-carrier protein] <=> 3-Ketoglutaryl-[acp] methyl ester + CO2 + Acyl-carrier protein (R10115, EC 2.3.1.179). Catalysed by 3-oxoacyl-[acyl-carrier-protein] synthase II: fabF (ACI3EV_04585).
  Enoylglutaryl-[acp] methyl ester => Glutaryl-[acp] methyl ester. Enoylglutaryl-[acp] methyl ester + NADPH + H+ <=> Glutaryl-[acp] methyl ester + NADP+ (R10118, EC 1.3.1.10). Catalysed by enoyl-[acyl-carrier protein] reductase I: fabI (ACI3EV_01110), fabI (ACI3EV_05505).
  Glutaryl-[acp] methyl ester => 3-Ketopimeloyl-[acp] methyl ester. Glutaryl-[acp] methyl ester + Malonyl-[acyl-carrier protein] <=> 3-Ketopimeloyl-[acp] methyl ester + CO2 + Acyl-carrier protein (R10119, EC 2.3.1.179). Catalysed by 3-oxoacyl-[acyl-carrier-protein] synthase II: fabF.
  Enoylpimeloyl-[acp] methyl ester => Pimeloyl-[acyl-carrier protein] methyl ester. Enoylpimeloyl-[acp] methyl ester + NADPH + H+ <=> Pimeloyl-[acyl-carrier protein] methyl ester + NADP+ (R10122, EC 1.3.1.10). Catalysed by enoyl-[acyl-carrier protein] reductase I: fabI.
  GTP => 2,5-Diamino-6-(5-phospho-D-ribosylamino)pyrimidin-4(3H)-one. GTP + 4 H2O <=> Formate + 2,5-Diamino-6-(5-phospho-D-ribosylamino)pyrimidin-4(3H)-one + 2 Orthophosphate (R00425, EC 3.5.4.25). Catalysed by 3,4-dihydroxy 2-butanone 4-phosphate synthase / GTP cyclohydrolase II: ribBA (ACI3EV_03540).
  2,5-Diamino-6-(5-phospho-D-ribosylamino)pyrimidin-4(3H)-one => 5-Amino-6-(5'-phosphoribosylamino)uracil. 2,5-Diamino-6-(5-phospho-D-ribosylamino)pyrimidin-4(3H)-one + H2O <=> 5-Amino-6-(5'-phosphoribosylamino)uracil + Ammonia (R03459, EC 3.5.4.26). Catalysed by diaminohydroxyphosphoribosylaminopyrimidine deaminase / 5-amino-6-(5-phosphoribosylamino)uracil reductase: ribD (ACI3EV_01450).
  5-Amino-6-(5'-phosphoribosylamino)uracil => 5-Amino-6-(5'-phospho-D-ribitylamino)uracil. 5-Amino-6-(5'-phospho-D-ribitylamino)uracil + NADP+ <=> 5-Amino-6-(5'-phosphoribosylamino)uracil + NADPH + H+ (R03458, EC 1.1.1.193). Catalysed by diaminohydroxyphosphoribosylaminopyrimidine deaminase / 5-amino-6-(5-phosphoribosylamino)uracil reductase: ribD.
  D-Ribulose 5-phosphate => L-3,4-Dihydroxybutan-2-one 4-phosphate. D-Ribulose 5-phosphate <=> L-3,4-Dihydroxybutan-2-one 4-phosphate + Formate (R07281, EC 4.1.99.12). Catalysed by 3,4-dihydroxy 2-butanone 4-phosphate synthase / GTP cyclohydrolase II: ribBA.
  5-Amino-6-(1-D-ribitylamino)uracil + L-3,4-Dihydroxybutan-2-one 4-phosphate => 6,7-Dimethyl-8-(D-ribityl)lumazine. 5-Amino-6-(1-D-ribitylamino)uracil + L-3,4-Dihydroxybutan-2-one 4-phosphate <=> 6,7-Dimethyl-8-(D-ribityl)lumazine + 2 H2O + Orthophosphate (R04457, EC 2.5.1.78). Catalysed by 6,7-dimethyl-8-ribityllumazine synthase: ribH (ACI3EV_03535).
  1-Deoxy-D-xylulose 5-phosphate + Iminoglycine + Thiocarboxy-[sulfur-carrier protein] => 2-[(2R,5Z)-2-Carboxy-4-methylthiazol-5(2H)-ylidene]ethyl phosphate. 1-Deoxy-D-xylulose 5-phosphate + Iminoglycine + Thiocarboxy-[sulfur-carrier protein] <=> 2-[(2R,5Z)-2-Carboxy-4-methylthiazol-5(2H)-ylidene]ethyl phosphate + Sulfur-carrier protein + 2 H2O (R10247, EC 2.8.1.10). Catalysed by thiazole synthase: ACI3EV_05995.
  Aminoimidazole ribotide => 4-Amino-2-methyl-5-(phosphooxymethyl)pyrimidine. Aminoimidazole ribotide + S-Adenosyl-L-methionine <=> 4-Amino-2-methyl-5-(phosphooxymethyl)pyrimidine + 5'-Deoxyadenosine + L-Methionine + Formate + CO (R03472, EC 4.1.99.17). Catalysed by phosphomethylpyrimidine synthase: thiC (ACI3EV_05985).
  Thiamin monophosphate => Thiamin diphosphate. ATP + Thiamin monophosphate <=> ADP + Thiamin diphosphate (R00617, EC 2.7.4.16). Catalysed by thiamine-monophosphate kinase: thiL (ACI3EV_01935).
  1,4-Dihydroxy-2-naphthoate + all-trans-Polyprenyl diphosphate => Demethylmenaquinol. all-trans-Polyprenyl diphosphate + 1,4-Dihydroxy-2-naphthoate <=> Demethylmenaquinol + Diphosphate + CO2 (R10757, EC 2.5.1.74). Catalysed by 1,4-dihydroxy-2-naphthoate polyprenyltransferase: menA (ACI3EV_02185).
  4-Hydroxybenzoate + all-trans-Polyprenyl diphosphate => 4-Hydroxy-3-polyprenylbenzoate. all-trans-Polyprenyl diphosphate + 4-Hydroxybenzoate <=> 4-Hydroxy-3-polyprenylbenzoate + Diphosphate (R05000, EC 2.5.1.39). Catalysed by 4-hydroxybenzoate polyprenyltransferase: ubiA (ACI3EV_10845).
  2-Polyprenyl-6-hydroxyphenol => 2-Polyprenyl-6-methoxyphenol. 2-Polyprenyl-6-hydroxyphenol + S-Adenosyl-L-methionine <=> 2-Polyprenyl-6-methoxyphenol + S-Adenosyl-L-homocysteine (R08769, EC 2.1.1.222). Catalysed by 2-polyprenyl-6-hydroxyphenyl methylase / 3-demethylubiquinone-9 3-methyltransferase: ubiG (ACI3EV_04245).
  3-Demethylubiquinol => Ubiquinol. S-Adenosyl-L-methionine + 3-Demethylubiquinol <=> S-Adenosyl-L-homocysteine + Ubiquinol (R12657, EC 2.1.1.64). Catalysed by 2-polyprenyl-6-hydroxyphenyl methylase / 3-demethylubiquinone-9 3-methyltransferase: ubiG.
  Cob(II)yrinate a,c diamide => Adenosyl cobyrinate a,c diamide. 2 ATP + 2 Cob(II)yrinate a,c diamide + [Reduced NADPH---hemoprotein reductase] <=> 2 Triphosphate + 2 Adenosyl cobyrinate a,c diamide + [Oxidized NADPH---hemoprotein reductase] (R12184, EC 2.5.1.17). Catalysed by cob(I)alamin adenosyltransferase: cobO (ACI3EV_04065).
  Dimethylbenzimidazole => N1-(5-Phospho-alpha-D-ribosyl)-5,6-dimethylbenzimidazole. Nicotinate D-ribonucleotide + Dimethylbenzimidazole <=> Nicotinate + N1-(5-Phospho-alpha-D-ribosyl)-5,6-dimethylbenzimidazole + H+ (R04148, EC 2.4.2.21). Catalysed by nicotinate-nucleotide--dimethylbenzimidazole phosphoribosyltransferase: cobT (ACI3EV_04095).
  Coproporphyrin III => Fe-coproporphyrin III. Fe-coproporphyrin III + 2 H+ <=> Coproporphyrin III + Fe2+ (R11329, EC 4.99.1.9). Catalysed by protoporphyrin/coproporphyrin ferrochelatase: hemH.
  6-(Hydroxymethyl)-7,8-dihydropterin => Dihydropteroate. 6-(Hydroxymethyl)-7,8-dihydropterin + 4-Aminobenzoate <=> Dihydropteroate + H2O (R03066, EC 2.5.1.15). Catalysed by dihydropteroate synthase: folP (ACI3EV_04795).
  6-Hydroxymethyl-7,8-dihydropterin diphosphate => Dihydropteroate. 6-Hydroxymethyl-7,8-dihydropterin diphosphate + 4-Aminobenzoate <=> Diphosphate + Dihydropteroate (R03067, EC 2.5.1.15). Catalysed by dihydropteroate synthase: folP.
  D-Glucose 1-phosphate => UDP-glucose. UTP + D-Glucose 1-phosphate <=> Diphosphate + UDP-glucose (R00289, EC 2.7.7.9). Catalysed by UTP--glucose-1-phosphate uridylyltransferase: galU (ACI3EV_01680).
  Pantetheine 4'-phosphate => Dephospho-CoA. ATP + Pantetheine 4'-phosphate <=> Diphosphate + Dephospho-CoA (R03035, EC 2.7.7.3). Catalysed by pantetheine-phosphate adenylyltransferase: coaD (ACI3EV_02825).
  L-Glutamine => Carbamoyl phosphate. 2 ATP + L-Glutamine + HCO3- + H2O <=> 2 ADP + Orthophosphate + L-Glutamate + Carbamoyl phosphate (R00575, EC 6.3.5.5). Catalysed by carbamoyl-phosphate synthase large subunit: carB (ACI3EV_07770); carbamoyl-phosphate synthase small subunit: carA (ACI3EV_07775).
  Orotate + 5-Phospho-alpha-D-ribose 1-diphosphate => Orotidine 5'-phosphate. Orotidine 5'-phosphate + Diphosphate <=> Orotate + 5-Phospho-alpha-D-ribose 1-diphosphate (R01870, EC 2.4.2.10). Catalysed by orotate phosphoribosyltransferase: pyrE (ACI3EV_10745).
  Orotidine 5'-phosphate => UMP. Orotidine 5'-phosphate <=> UMP + CO2 (R00965, EC 4.1.1.23). Catalysed by orotidine-5'-phosphate decarboxylase: pyrF (ACI3EV_00065).
  Dephospho-CoA => CoA. ATP + Dephospho-CoA <=> ADP + CoA (R00130, EC 2.7.1.24). Catalysed by dephospho-CoA kinase: coaE (ACI3EV_04995).
  GTP => (8S)-3',8-Cyclo-7,8-dihydroguanosine 5'-triphosphate. GTP + S-Adenosyl-L-methionine + Reduced acceptor <=> (8S)-3',8-Cyclo-7,8-dihydroguanosine 5'-triphosphate + 5'-Deoxyadenosine + L-Methionine + Acceptor (R09394, EC 4.1.99.22). Catalysed by GTP 3',8-cyclase: moaA (ACI3EV_06675), moaA (ACI3EV_10470).
  (8S)-3',8-Cyclo-7,8-dihydroguanosine 5'-triphosphate => Precursor Z. (8S)-3',8-Cyclo-7,8-dihydroguanosine 5'-triphosphate + H2O <=> Precursor Z + Diphosphate (R11372, EC 4.6.1.17). Catalysed by cyclic pyranopterin monophosphate synthase: moaC (ACI3EV_06640).
  Molybdopterin => Adenylated molybdopterin. ATP + Molybdopterin <=> Diphosphate + Adenylated molybdopterin (R09726, EC 2.7.7.75). Catalysed by molybdopterin adenylyltransferase: mog (ACI3EV_06670).
  8-Amino-7-(carboxyamino)nonanoate => Dethiobiotin. 8-Amino-7-(carboxyamino)nonanoate + ATP <=> Dethiobiotin + ADP + Orthophosphate (R12934, EC 6.3.3.3). Catalysed by dethiobiotin synthetase: bioD.
  7,8-Dihydroneopterin 3'-triphosphate => 7,8-Dihydroneopterin. 7,8-Dihydroneopterin 3'-triphosphate + 3 H2O <=> 7,8-Dihydroneopterin + 3 Orthophosphate (R04620, EC 3.1.3.1). Catalysed by alkaline phosphatase D: ACI3EV_09285.
  GTP => 7,8-Dihydroneopterin 3'-triphosphate. GTP + H2O <=> 7,8-Dihydroneopterin 3'-triphosphate + Formate (R00424, EC 3.5.4.16). Catalysed by GTP cyclohydrolase IA: folE (ACI3EV_05640).
  Enzyme N6-(dihydrolipoyl)lysine <=> Enzyme N6-(lipoyl)lysine. Enzyme N6-(dihydrolipoyl)lysine + NAD+ <=> Enzyme N6-(lipoyl)lysine + NADH + H+ (R07618, EC 1.8.1.4). Catalysed by dihydrolipoyl dehydrogenase: lpdA (ACI3EV_06410), lpdA (ACI3EV_06445).
  L-Methionine => S-Adenosyl-L-methionine. Orthophosphate + Diphosphate + S-Adenosyl-L-methionine <=> ATP + L-Methionine + H2O (R00177, EC 2.5.1.6). Catalysed by S-adenosylmethionine synthetase: metK (ACI3EV_02540).
  Nicotinate => Nicotinate D-ribonucleotide. Nicotinate D-ribonucleotide + Diphosphate + ADP + Orthophosphate <=> Nicotinate + 5-Phospho-alpha-D-ribose 1-diphosphate + ATP + H2O + H+ (R01724, EC 6.3.4.21). Catalysed by nicotinate phosphoribosyltransferase: pncB (ACI3EV_11515).
  Cob(I)alamin => Cobamide coenzyme. ATP + Cob(I)alamin <=> Triphosphate + Cobamide coenzyme (R01492, EC 2.5.1.17). Catalysed by cob(I)alamin adenosyltransferase: cobO.
  Reduced FMN => Dimethylbenzimidazole. Reduced FMN + Oxygen <=> Dimethylbenzimidazole + D-Erythrose 4-phosphate + H2O (R09083, EC 1.13.11.79). Catalysed by 5,6-dimethylbenzimidazole synthase: bluB (ACI3EV_04070).

Other genes on the map
  folK (ACI3EV_09255): 2-amino-4-hydroxy-6-hydroxymethyldihydropteridine diphosphokinase [K00950; EC 2.7.6.3]

Modules complete in this genome
  Adenine ribonucleotide biosynthesis, IMP => ADP,ATP (M00049)
  Glutathione biosynthesis, glutamate => glutathione (M00118)
  Coenzyme A biosynthesis, pantothenate => CoA (M00120)
  Heme biosynthesis, plants and bacteria, glutamate => heme (M00121)
  Biotin biosynthesis, pimeloyl-ACP/CoA => biotin (M00123)
  Lipoic acid biosynthesis, plants and bacteria, octanoyl-ACP => dihydrolipoyl-E2/H (M00881)
